Biosynthesis of secondary metabolites - Piscirickettsia salmonis (part 1 of 2)
KEGG pathway psal01110
Organism: Piscirickettsia salmonis (Prokaryotes > Bacteria > other Gammaproteobacteria > Piscirickettsia)
Genes are placed on KEGG's reference pathway by orthology. The organism may not use every step.
Class: Pathway map

[Ubiquinone biosynthesis, prokaryotes, chorismate (+ polyprenyl-PP) => ubiquinol (module M00117, complete in this genome)]
Step 1: Chorismate <=> 4-Hydroxybenzoate. 4-Hydroxybenzoate + Pyruvate <=> Chorismate (R01302, EC 4.1.3.40). Catalysed by chorismate lyase: PSLF89_3037.
Step 2: 4-Hydroxybenzoate + all-trans-Polyprenyl diphosphate <=> 4-Hydroxy-3-polyprenylbenzoate. all-trans-Polyprenyl diphosphate + 4-Hydroxybenzoate <=> 4-Hydroxy-3-polyprenylbenzoate + Diphosphate (R05000, EC 2.5.1.39). Catalysed by 4-hydroxybenzoate polyprenyltransferase: ubiA (PSLF89_3036).
Step 3: 4-Hydroxy-3-polyprenylbenzoate <=> 2-Polyprenylphenol. 2-Polyprenylphenol + CO2 <=> 4-Hydroxy-3-polyprenylbenzoate (R04985, EC 4.1.1.98). Catalysed by 4-hydroxy-3-polyprenylbenzoate decarboxylase: PSLF89_1201; flavin prenyltransferase: PSLF89_1093.
Step 4: 2-Polyprenylphenol <=> 2-Polyprenyl-6-hydroxyphenol. 2-Polyprenylphenol + NADPH + H+ + Oxygen <=> 2-Polyprenyl-6-hydroxyphenol + NADP+ + H2O (R08768, EC 1.14.13.240). Catalysed by 2-polyprenylphenol 6-hydroxylase: PSLF89_441.
Step 5: 2-Polyprenyl-6-hydroxyphenol <=> 2-Polyprenyl-6-methoxyphenol. 2-Polyprenyl-6-hydroxyphenol + S-Adenosyl-L-methionine <=> 2-Polyprenyl-6-methoxyphenol + S-Adenosyl-L-homocysteine (R08769, EC 2.1.1.222). Catalysed by 2-polyprenyl-6-hydroxyphenyl methylase / 3-demethylubiquinone-9 3-methyltransferase: PSLF89_2899.
Step 6: 2-Polyprenyl-6-methoxyphenol <=> 2-Methoxy-6-all-trans-polyprenyl-1,4-benzoquinol. 2-Polyprenyl-6-methoxyphenol + Oxygen <=> 2-Methoxy-6-all-trans-polyprenyl-1,4-benzoquinol + H2O (R12658, EC 1.14.13.-). Catalysed by 2-octaprenyl-6-methoxyphenol hydroxylase: PSLF89_440.
Step 7: 2-Methoxy-6-all-trans-polyprenyl-1,4-benzoquinol <=> 5-Methoxy-2-methyl-3-(all-trans-polyprenyl)benzene-1,4-diol. S-Adenosyl-L-methionine + 2-Methoxy-6-all-trans-polyprenyl-1,4-benzoquinol <=> S-Adenosyl-L-homocysteine + 5-Methoxy-2-methyl-3-(all-trans-polyprenyl)benzene-1,4-diol (R09737, EC 2.1.1.201). Catalysed by demethylmenaquinone methyltransferase / 2-methoxy-6-polyprenyl-1,4-benzoquinol methylase: ubiE (PSLF89_398).
Step 8: 5-Methoxy-2-methyl-3-(all-trans-polyprenyl)benzene-1,4-diol <=> 3-Demethylubiquinol. 5-Methoxy-2-methyl-3-(all-trans-polyprenyl)benzene-1,4-diol + Reduced acceptor + Oxygen <=> 3-Demethylubiquinol + Acceptor + H2O (R12067, EC 1.14.99.60). Catalysed by 3-demethoxyubiquinol 3-hydroxylase: PSLF89_3099.
Step 9: 3-Demethylubiquinol <=> Ubiquinol. S-Adenosyl-L-methionine + 3-Demethylubiquinol <=> S-Adenosyl-L-homocysteine + Ubiquinol (R12657, EC 2.1.1.64). Catalysed by 2-polyprenyl-6-hydroxyphenyl methylase / 3-demethylubiquinone-9 3-methyltransferase: PSLF89_2899.

[Heme biosynthesis, plants and bacteria, glutamate => heme (module M00121, complete in this genome)]
Step 1: L-Glutamate <=> L-Glutamyl-tRNA(Glu). tRNA(Glu) + L-Glutamate + ATP <=> L-Glutamyl-tRNA(Glu) + Diphosphate + AMP (R05578, EC 6.1.1.17). Catalysed by glutamyl-tRNA synthetase: PSLF89_1600.
Step 2: L-Glutamyl-tRNA(Glu) <=> (S)-4-Amino-5-oxopentanoate. L-Glutamyl-tRNA(Glu) + NADPH + H+ <=> (S)-4-Amino-5-oxopentanoate + tRNA(Glu) + NADP+ (R04109, EC 1.2.1.70). Catalysed by glutamyl-tRNA reductase: PSLF89_3001.
Step 3: (S)-4-Amino-5-oxopentanoate <=> 5-Aminolevulinate. 5-Aminolevulinate <=> (S)-4-Amino-5-oxopentanoate (R02272, EC 5.4.3.8). Catalysed by glutamate-1-semialdehyde 2,1-aminomutase: PSLF89_782.
Step 4: 5-Aminolevulinate <=> Porphobilinogen. 2 5-Aminolevulinate <=> Porphobilinogen + 2 H2O (R00036, EC 4.2.1.24). Catalysed by porphobilinogen synthase: PSLF89_181.
Step 5: Porphobilinogen <=> Hydroxymethylbilane. 4 Porphobilinogen + H2O <=> Hydroxymethylbilane + 4 Ammonia (R00084, EC 2.5.1.61). Catalysed by hydroxymethylbilane synthase: PSLF89_3269.
Step 6: Hydroxymethylbilane <=> Uroporphyrinogen III. Hydroxymethylbilane <=> Uroporphyrinogen III + H2O (R03165, EC 4.2.1.75). Catalysed by uroporphyrinogen-III synthase: PSLF89_3268.
Step 7: Uroporphyrinogen III <=> Coproporphyrinogen III. Uroporphyrinogen III <=> Coproporphyrinogen III + 4 CO2 (R03197, EC 4.1.1.37). Catalysed by uroporphyrinogen decarboxylase: hemE (PSLF89_3305).
Step 8: Coproporphyrinogen III <=> Protoporphyrinogen IX. Coproporphyrinogen III + Oxygen <=> Protoporphyrinogen IX + 2 CO2 + 2 H2O (R03220, EC 1.3.3.3). Catalysed by coproporphyrinogen III oxidase: PSLF89_63.
Step 9: Protoporphyrinogen IX => Protoporphyrin. Protoporphyrinogen IX + 3 Acceptor <=> Protoporphyrin + 3 Reduced acceptor (R12605, EC 1.3.99.-). Catalysed by protoporphyrinogen IX oxidase: PSLF89_785.
Step 10: Protoporphyrin <=> Heme. Protoporphyrin + Fe2+ <=> Heme + 2 H+ (R00310, EC 4.98.1.1). Catalysed by protoporphyrin/coproporphyrin ferrochelatase: PSLF89_2213.

[Shikimate pathway, phosphoenolpyruvate + erythrose-4P => chorismate (module M00022, complete in this genome)]
Step 1: Phosphoenolpyruvate + D-Erythrose 4-phosphate <=> 2-Dehydro-3-deoxy-D-arabino-heptonate 7-phosphate. Phosphoenolpyruvate + D-Erythrose 4-phosphate + H2O <=> 2-Dehydro-3-deoxy-D-arabino-heptonate 7-phosphate + Orthophosphate (R01826, EC 2.5.1.54). Catalysed by 3-deoxy-7-phosphoheptulonate synthase: PSLF89_109, PSLF89_2643.
Step 2: 2-Dehydro-3-deoxy-D-arabino-heptonate 7-phosphate <=> 3-Dehydroquinate. 2-Dehydro-3-deoxy-D-arabino-heptonate 7-phosphate <=> 3-Dehydroquinate + Orthophosphate (R03083, EC 4.2.3.4). Catalysed by 3-dehydroquinate synthase: PSLF89_2638.
Step 3: 3-Dehydroquinate <=> 3-Dehydroshikimate. 3-Dehydroquinate <=> 3-Dehydroshikimate + H2O (R03084, EC 4.2.1.10). Catalysed by 3-dehydroquinate dehydratase II: PSLF89_3183.
Step 4: 3-Dehydroshikimate <=> Shikimate. Shikimate + NADP+ <=> 3-Dehydroshikimate + NADPH + H+ (R02413, EC 1.1.1.25). Catalysed by shikimate dehydrogenase: PSLF89_3317.
Step 5: Shikimate <=> Shikimate 3-phosphate. ATP + Shikimate <=> ADP + Shikimate 3-phosphate (R02412, EC 2.7.1.71). Catalysed by shikimate kinase: aroK (PSLF89_152), PSLF89_2640.
Step 6: Shikimate 3-phosphate <=> 5-O-(1-Carboxyvinyl)-3-phosphoshikimate. Phosphoenolpyruvate + Shikimate 3-phosphate <=> Orthophosphate + 5-O-(1-Carboxyvinyl)-3-phosphoshikimate (R03460, EC 2.5.1.19). Catalysed by 3-phosphoshikimate 1-carboxyvinyltransferase: PSLF89_2641.
Step 7: 5-O-(1-Carboxyvinyl)-3-phosphoshikimate <=> Chorismate. 5-O-(1-Carboxyvinyl)-3-phosphoshikimate <=> Chorismate + Orthophosphate (R01714, EC 4.2.3.5). Catalysed by chorismate synthase: PSLF89_2639.

[Tryptophan biosynthesis, chorismate => tryptophan (module M00023, complete in this genome)]
Step 1: Chorismate <=> Anthranilate. Chorismate + Ammonia <=> Anthranilate + Pyruvate + H2O (R00985, EC 4.1.3.27). Catalysed by anthranilate synthase component I: PSLF89_102; anthranilate synthase component II: PSLF89_103, PSLF89_3121. Alternatively: Chorismate + L-Glutamine <=> Anthranilate + Pyruvate + L-Glutamate (R00986, EC 4.1.3.27). Catalysed by anthranilate synthase component I: PSLF89_102; anthranilate synthase component II: PSLF89_103, PSLF89_3121.
Step 2: Anthranilate <=> N-(5-Phospho-D-ribosyl)anthranilate. N-(5-Phospho-D-ribosyl)anthranilate + Diphosphate <=> Anthranilate + 5-Phospho-alpha-D-ribose 1-diphosphate (R01073, EC 2.4.2.18). Catalysed by anthranilate phosphoribosyltransferase: PSLF89_104.
Step 3: N-(5-Phospho-D-ribosyl)anthranilate <=> 1-(2-Carboxyphenylamino)-1-deoxy-D-ribulose 5-phosphate (R03509, EC 5.3.1.24). Catalysed by phosphoribosylanthranilate isomerase: PSLF89_106.
Step 4: 1-(2-Carboxyphenylamino)-1-deoxy-D-ribulose 5-phosphate <=> Indoleglycerol phosphate. 1-(2-Carboxyphenylamino)-1-deoxy-D-ribulose 5-phosphate <=> Indoleglycerol phosphate + CO2 + H2O (R03508, EC 4.1.1.48). Catalysed by indole-3-glycerol phosphate synthase: PSLF89_105.
Step 5: Indoleglycerol phosphate <=> L-Tryptophan. L-Serine + Indoleglycerol phosphate <=> L-Tryptophan + D-Glyceraldehyde 3-phosphate + H2O (R02722, EC 4.2.1.20). Catalysed by tryptophan synthase alpha chain: PSLF89_108; tryptophan synthase beta chain: PSLF89_107.

[Threonine biosynthesis, aspartate => homoserine => threonine (module M00018, complete in this genome)]
Step 1: L-Aspartate <=> 4-Phospho-L-aspartate. ATP + L-Aspartate <=> ADP + 4-Phospho-L-aspartate (R00480, EC 2.7.2.4). Catalysed by aspartate kinase: PSLF89_714; bifunctional aspartokinase / homoserine dehydrogenase 1: PSLF89_1689.
Step 2: 4-Phospho-L-aspartate <=> L-Aspartate 4-semialdehyde. L-Aspartate 4-semialdehyde + Orthophosphate + NADP+ <=> 4-Phospho-L-aspartate + NADPH + H+ (R02291, EC 1.2.1.11). Catalysed by aspartate-semialdehyde dehydrogenase: PSLF89_2091.
Step 3: L-Aspartate 4-semialdehyde <=> L-Homoserine. L-Homoserine + NAD+ <=> L-Aspartate 4-semialdehyde + NADH + H+ (R01773, EC 1.1.1.3). Catalysed by bifunctional aspartokinase / homoserine dehydrogenase 1: PSLF89_1689. Alternatively: L-Homoserine + NADP+ <=> L-Aspartate 4-semialdehyde + NADPH + H+ (R01775, EC 1.1.1.3). Catalysed by bifunctional aspartokinase / homoserine dehydrogenase 1: PSLF89_1689.
Step 4: L-Homoserine <=> O-Phospho-L-homoserine. ATP + L-Homoserine <=> ADP + O-Phospho-L-homoserine (R01771, EC 2.7.1.39). Catalysed by homoserine kinase: PSLF89_1690.
Step 5: O-Phospho-L-homoserine <=> L-Threonine. O-Phospho-L-homoserine + H2O <=> L-Threonine + Orthophosphate (R01466, EC 4.2.3.1). Catalysed by threonine synthase: PSLF89_1691.

[C10-C20 isoprenoid biosynthesis, bacteria (module M00364, complete in this genome)]
Step 1: Dimethylallyl diphosphate + Isopentenyl diphosphate <=> Geranyl diphosphate. Dimethylallyl diphosphate + Isopentenyl diphosphate <=> Diphosphate + Geranyl diphosphate (R01658, EC 2.5.1.1). Catalysed by farnesyl diphosphate synthase: PSLF89_2681.
Step 2: Geranyl diphosphate + Isopentenyl diphosphate <=> trans,trans-Farnesyl diphosphate. Geranyl diphosphate + Isopentenyl diphosphate <=> Diphosphate + trans,trans-Farnesyl diphosphate (R02003, EC 2.5.1.10). Catalysed by farnesyl diphosphate synthase: PSLF89_2681.
Step 3: trans,trans-Farnesyl diphosphate + Isopentenyl diphosphate <=> Geranylgeranyl diphosphate. Reaction R02061. No gene is listed for this step.

[Riboflavin biosynthesis, plants and bacteria, GTP => riboflavin/FMN/FAD (module M00125, partly present)]
Step 1: GTP <=> 2,5-Diamino-6-(5-phospho-D-ribosylamino)pyrimidin-4(3H)-one. GTP + 4 H2O <=> Formate + 2,5-Diamino-6-(5-phospho-D-ribosylamino)pyrimidin-4(3H)-one + 2 Orthophosphate (R00425, EC 3.5.4.25). Catalysed by 3,4-dihydroxy 2-butanone 4-phosphate synthase / GTP cyclohydrolase II: PSLF89_2871.
Step 2: 2,5-Diamino-6-(5-phospho-D-ribosylamino)pyrimidin-4(3H)-one <=> 5-Amino-6-(5'-phosphoribosylamino)uracil. 2,5-Diamino-6-(5-phospho-D-ribosylamino)pyrimidin-4(3H)-one + H2O <=> 5-Amino-6-(5'-phosphoribosylamino)uracil + Ammonia (R03459, EC 3.5.4.26). Catalysed by diaminohydroxyphosphoribosylaminopyrimidine deaminase / 5-amino-6-(5-phosphoribosylamino)uracil reductase: PSLF89_2873.
Step 3: 5-Amino-6-(5'-phosphoribosylamino)uracil <=> 5-Amino-6-(5'-phospho-D-ribitylamino)uracil. 5-Amino-6-(5'-phospho-D-ribitylamino)uracil + NADP+ <=> 5-Amino-6-(5'-phosphoribosylamino)uracil + NADPH + H+ (R03458, EC 1.1.1.193). Catalysed by diaminohydroxyphosphoribosylaminopyrimidine deaminase / 5-amino-6-(5-phosphoribosylamino)uracil reductase: PSLF89_2873.
Step 4: 5-Amino-6-(5'-phospho-D-ribitylamino)uracil <=> 5-Amino-6-(1-D-ribitylamino)uracil. Reaction R07280. No gene is listed for this step.
Step 5: New starting compound: D-Ribulose 5-phosphate <=> L-3,4-Dihydroxybutan-2-one 4-phosphate. D-Ribulose 5-phosphate <=> L-3,4-Dihydroxybutan-2-one 4-phosphate + Formate (R07281, EC 4.1.99.12). Catalysed by 3,4-dihydroxy 2-butanone 4-phosphate synthase / GTP cyclohydrolase II: PSLF89_2871.
Step 6: 5-Amino-6-(1-D-ribitylamino)uracil + L-3,4-Dihydroxybutan-2-one 4-phosphate <=> 6,7-Dimethyl-8-(D-ribityl)lumazine. 5-Amino-6-(1-D-ribitylamino)uracil + L-3,4-Dihydroxybutan-2-one 4-phosphate <=> 6,7-Dimethyl-8-(D-ribityl)lumazine + 2 H2O + Orthophosphate (R04457, EC 2.5.1.78). Catalysed by 6,7-dimethyl-8-ribityllumazine synthase: ribH (PSLF89_2870).
Step 7: 6,7-Dimethyl-8-(D-ribityl)lumazine <=> Riboflavin. 2 6,7-Dimethyl-8-(D-ribityl)lumazine <=> Riboflavin + 5-Amino-6-(1-D-ribitylamino)uracil (R00066, EC 2.5.1.9). Catalysed by riboflavin synthase: PSLF89_1073, PSLF89_2872.
Step 8: Riboflavin <=> FMN. ATP + Riboflavin <=> ADP + FMN (R00549, EC 2.7.1.26). Catalysed by riboflavin kinase / FMN adenylyltransferase: PSLF89_986.
Step 9: FMN <=> FAD. ATP + FMN <=> Diphosphate + FAD (R00161, EC 2.7.7.2). Catalysed by riboflavin kinase / FMN adenylyltransferase: PSLF89_986.

[Lysine biosynthesis, DAP aminotransferase pathway, aspartate => lysine (module M00527, partly present)]
Step 1: L-Aspartate <=> 4-Phospho-L-aspartate. Reaction R00480 (PSLF89_714, PSLF89_1689), as in step 1 of module M00018.
Step 2: 4-Phospho-L-aspartate <=> L-Aspartate 4-semialdehyde. Reaction R02291 (PSLF89_2091), as in step 2 of module M00018.
Step 3: L-Aspartate 4-semialdehyde <=> (2S,4S)-4-Hydroxy-2,3,4,5-tetrahydrodipicolinate. L-Aspartate 4-semialdehyde + Pyruvate <=> (2S,4S)-4-Hydroxy-2,3,4,5-tetrahydrodipicolinate + H2O (R10147, EC 4.3.3.7). Catalysed by 4-hydroxy-tetrahydrodipicolinate synthase: PSLF89_1862.
Step 4: (2S,4S)-4-Hydroxy-2,3,4,5-tetrahydrodipicolinate <=> 2,3,4,5-Tetrahydrodipicolinate. 2,3,4,5-Tetrahydrodipicolinate + NAD+ + H2O <=> (2S,4S)-4-Hydroxy-2,3,4,5-tetrahydrodipicolinate + NADH + H+ (R04198, EC 1.17.1.8). Catalysed by 4-hydroxy-tetrahydrodipicolinate reductase: PSLF89_323. Alternatively: 2,3,4,5-Tetrahydrodipicolinate + NADP+ + H2O <=> (2S,4S)-4-Hydroxy-2,3,4,5-tetrahydrodipicolinate + NADPH + H+ (R04199, EC 1.17.1.8). Catalysed by 4-hydroxy-tetrahydrodipicolinate reductase: PSLF89_323.
Step 5: 2,3,4,5-Tetrahydrodipicolinate <=> LL-2,6-Diaminoheptanedioate. Reaction R07613. No gene is listed for this step.
Step 6: LL-2,6-Diaminoheptanedioate <=> meso-2,6-Diaminoheptanedioate (R02735, EC 5.1.1.7). Catalysed by diaminopimelate epimerase: PSLF89_3224.
Step 7: meso-2,6-Diaminoheptanedioate <=> L-Lysine. meso-2,6-Diaminoheptanedioate <=> L-Lysine + CO2 (R00451, EC 4.1.1.20). Catalysed by diaminopimelate decarboxylase: PSLF89_713.

[C5 isoprenoid biosynthesis, mevalonate pathway (module M00095, partly present)]
Step 1: Acetyl-CoA <=> Acetoacetyl-CoA. 2 Acetyl-CoA <=> CoA + Acetoacetyl-CoA (R00238, EC 2.3.1.16, 2.3.1.9). Catalysed by acetyl-CoA C-acetyltransferase: PSLF89_1679, PSLF89_284; acetyl-CoA acyltransferase: PSLF89_2456.
Step 2: Acetoacetyl-CoA + Acetyl-CoA <=> (S)-3-Hydroxy-3-methylglutaryl-CoA. Reaction R01978. No gene is listed for this step.
Step 3: (S)-3-Hydroxy-3-methylglutaryl-CoA <=> (R)-Mevalonate. (R)-Mevalonate + CoA + 2 NADP+ <=> (S)-3-Hydroxy-3-methylglutaryl-CoA + 2 NADPH + 2 H+ (R02082, EC 1.1.1.34). Catalysed by hydroxymethylglutaryl-CoA reductase (NADPH): PSLF89_1251.
Step 4: (R)-Mevalonate <=> (R)-5-Phosphomevalonate. ATP + (R)-Mevalonate <=> ADP + (R)-5-Phosphomevalonate (R02245, EC 2.7.1.36). Catalysed by mevalonate kinase: PSLF89_1249.
Step 5: (R)-5-Phosphomevalonate <=> (R)-5-Diphosphomevalonate. Reaction R03245. No gene is listed for this step.
Step 6: (R)-5-Diphosphomevalonate <=> Isopentenyl diphosphate. ATP + (R)-5-Diphosphomevalonate <=> ADP + Orthophosphate + Isopentenyl diphosphate + CO2 (R01121, EC 4.1.1.33). Catalysed by diphosphomevalonate decarboxylase: PSLF89_04480.
Step 7: Isopentenyl diphosphate <=> Dimethylallyl diphosphate (R01123, EC 5.3.3.2). Catalysed by isopentenyl-diphosphate Delta-isomerase: PSLF89_04475.

[Glyoxylate cycle (module M00012, partly present)]
Step 1: Acetyl-CoA + Oxaloacetate <=> Citrate. Citrate + CoA <=> Acetyl-CoA + H2O + Oxaloacetate (R00351, EC 2.3.3.1). Catalysed by citrate synthase: gltA (PSLF89_893).
Step 2: Citrate <=> cis-Aconitate. Citrate <=> cis-Aconitate + H2O (R01325, EC 4.2.1.3). Catalysed by aconitate hydratase: PSLF89_601.
Step 3: cis-Aconitate <=> Isocitrate. Isocitrate <=> cis-Aconitate + H2O (R01900, EC 4.2.1.3). Catalysed by aconitate hydratase: PSLF89_601.
Step 4: Isocitrate <=> Glyoxylate. Reaction R00479. No gene is listed for this step.
Step 5: Acetyl-CoA + Glyoxylate => (S)-Malate. Reaction R00472 or R00473 then R10612. No gene is listed for this step.
Step 6: (S)-Malate <=> Oxaloacetate. (S)-Malate + NAD+ <=> Oxaloacetate + NADH + H+ (R00342, EC 1.1.1.37). Catalysed by malate dehydrogenase: PSLF89_1417.

[Pantothenate biosynthesis, valine/L-aspartate => pantothenate (module M00119, partly present)]
Step 1: L-Valine <=> 3-Methyl-2-oxobutanoic acid. L-Valine + 2-Oxoglutarate <=> 3-Methyl-2-oxobutanoic acid + L-Glutamate (R01214, EC 2.6.1.42). Catalysed by branched-chain amino acid aminotransferase: PSLF89_3208.
Step 2: 3-Methyl-2-oxobutanoic acid <=> 2-Dehydropantoate. 5,10-Methylenetetrahydrofolate + 3-Methyl-2-oxobutanoic acid + H2O <=> Tetrahydrofolate + 2-Dehydropantoate (R01226, EC 2.1.2.11). Catalysed by 3-methyl-2-oxobutanoate hydroxymethyltransferase: PSLF89_1322.
Step 3: 2-Dehydropantoate <=> (R)-Pantoate. Reaction R02472. No gene is listed for this step.
Step 4: New starting compound: L-Aspartate <=> beta-Alanine. L-Aspartate <=> beta-Alanine + CO2 (R00489, EC 4.1.1.11). Catalysed by aspartate 1-decarboxylase: PSLF89_2042.
Step 5: (R)-Pantoate + beta-Alanine <=> Pantothenate. ATP + (R)-Pantoate + beta-Alanine <=> AMP + Diphosphate + Pantothenate (R02473, EC 6.3.2.1). Catalysed by pantoate--beta-alanine ligase: PSLF89_168.

[Phenylalanine biosynthesis, chorismate => phenylpyruvate => phenylalanine (module M00024, partly present)]
Step 1: Chorismate <=> Prephenate (R01715, EC 5.4.99.5). Catalysed by chorismate mutase: PSLF89_2182; chorismate mutase / prephenate dehydratase: PSLF89_2642.
Step 2: Prephenate <=> Phenylpyruvate. Prephenate <=> Phenylpyruvate + H2O + CO2 (R01373, EC 4.2.1.51). Catalysed by chorismate mutase / prephenate dehydratase: PSLF89_2642.
Step 3: Phenylpyruvate <=> L-Phenylalanine. L-Phenylalanine + 2-Oxoglutarate <=> Phenylpyruvate + L-Glutamate (R00694, EC 2.6.1.9). Catalysed by histidinol-phosphate aminotransferase: PSLF89_224.

[dTDP-L-Rha biosynthesis, Glc-1P => dTDP-L-Rha (module M00793, partly present)]
Step 1: D-Glucose 1-phosphate <=> dTDP-glucose. dTTP + D-Glucose 1-phosphate <=> Diphosphate + dTDP-glucose (R02328, EC 2.7.7.24). Catalysed by glucose-1-phosphate thymidylyltransferase: PSLF89_3291.
Step 2: dTDP-glucose <=> dTDP-4-oxo-6-deoxy-D-glucose. dTDP-glucose <=> dTDP-4-oxo-6-deoxy-D-glucose + H2O (R06513, EC 4.2.1.46). Catalysed by dTDP-glucose 4,6-dehydratase: PSLF89_3290.
Step 3: dTDP-4-oxo-6-deoxy-D-glucose <=> dTDP-4-dehydro-beta-L-rhamnose. Reaction R06514. No gene is listed for this step.
Step 4: dTDP-4-dehydro-beta-L-rhamnose <=> dTDP-L-rhamnose. Reaction R02777. No gene is listed for this step.

[Further reactions]
3-Oxo-OPC8-CoA <=> OPC6-CoA. OPC6-CoA + Acetyl-CoA <=> CoA + 3-Oxo-OPC8-CoA (R07891, EC 2.3.1.16). Catalysed by acetyl-CoA acyltransferase: PSLF89_2456.
3-Oxo-OPC6-CoA <=> OPC4-CoA. OPC4-CoA + Acetyl-CoA <=> CoA + 3-Oxo-OPC6-CoA (R07895, EC 2.3.1.16). Catalysed by acetyl-CoA acyltransferase: PSLF89_2456.
3-Oxo-OPC4-CoA <=> (+)-7-Isojasmonic acid CoA. (+)-7-Isojasmonic acid CoA + Acetyl-CoA <=> CoA + 3-Oxo-OPC4-CoA (R07899, EC 2.3.1.16). Catalysed by acetyl-CoA acyltransferase: PSLF89_2456.
trans-Anhydromevalonate 5-phosphate <=> Isopentenyl phosphate. trans-Anhydromevalonate 5-phosphate <=> Isopentenyl phosphate + CO2 (R12895, EC 4.1.1.126). Catalysed by flavin prenyltransferase: PSLF89_1093.
(S)-3-Methyl-2-oxopentanoic acid <=> L-Isoleucine. L-Isoleucine + 2-Oxoglutarate <=> (S)-3-Methyl-2-oxopentanoic acid + L-Glutamate (R02199, EC 2.6.1.42). Catalysed by branched-chain amino acid aminotransferase: PSLF89_3208.
3-(Imidazol-4-yl)-2-oxopropyl phosphate <=> L-Histidinol phosphate. L-Histidinol phosphate + 2-Oxoglutarate <=> 3-(Imidazol-4-yl)-2-oxopropyl phosphate + L-Glutamate (R03243, EC 2.6.1.9). Catalysed by histidinol-phosphate aminotransferase: PSLF89_224.
2-Phosphoglycolate <=> Glycolate. 2-Phosphoglycolate + H2O <=> Glycolate + Orthophosphate (R01334, EC 3.1.3.18). Catalysed by phosphoglycolate phosphatase: PSLF89_1101, PSLF89_752.
Hydrogen peroxide <=> Oxygen. 2 Hydrogen peroxide <=> Oxygen + 2 H2O (R00009, EC 1.11.1.6). Catalysed by catalase: PSLF89_1927.
Glycine <=> L-Serine. 5,10-Methylenetetrahydrofolate + Glycine + H2O <=> Tetrahydrofolate + L-Serine (R00945, EC 2.1.2.1). Catalysed by glycine hydroxymethyltransferase: glyA (PSLF89_2875).
Hydroxypyruvate <=> D-Glycerate. D-Glycerate + NAD+ <=> Hydroxypyruvate + NADH + H+ (R01388, EC 1.1.1.29). Catalysed by glycerate dehydrogenase: PSLF89_187.
Glycine <=> Ammonia. Glycine + Tetrahydrofolate + NAD+ <=> 5,10-Methylenetetrahydrofolate + Ammonia + CO2 + NADH + H+ (R01221, EC 1.4.1.27). Catalysed by glycine cleavage system P protein (glycine dehydrogenase) subunit 1: PSLF89_3026; glycine cleavage system P protein (glycine dehydrogenase) subunit 2: PSLF89_3025; dihydrolipoyl dehydrogenase: PSLF89_2098, PSLF89_3188; glycine cleavage system T protein (aminomethyltransferase): gcvT (PSLF89_3028); glycine cleavage system H protein: PSLF89_3027.
Demethylmenaquinol <=> Menaquinol. Demethylmenaquinol + S-Adenosyl-L-methionine <=> Menaquinol + S-Adenosyl-L-homocysteine (R09736, EC 2.1.1.163). Catalysed by demethylmenaquinone methyltransferase / 2-methoxy-6-polyprenyl-1,4-benzoquinol methylase: ubiE.
D-Fructose 6-phosphate <=> D-Mannose 6-phosphate. D-Mannose 6-phosphate <=> D-Fructose 6-phosphate (R00772, EC 5.3.1.8). Catalysed by mannose-6-phosphate isomerase: PSLF89_2820.
D-Mannose 6-phosphate <=> D-Mannose 1-phosphate (R01818, EC 5.4.2.8). Catalysed by phosphomannomutase / phosphoglucomutase: PSLF89_211.
D-Mannose 1-phosphate <=> GDP-mannose. GTP + D-Mannose 1-phosphate <=> Diphosphate + GDP-mannose (R00885, EC 2.7.7.13). Catalysed by mannose-1-phosphate guanylyltransferase: cpsB (PSLF89_3281).
Glycine <=> 5-Aminolevulinate. Succinyl-CoA + Glycine <=> 5-Aminolevulinate + CoA + CO2 (R00830, EC 2.3.1.37). Catalysed by 5-aminolevulinate synthase: PSLF89_1177.
Uroporphyrinogen III <=> Precorrin 2. 2 S-Adenosyl-L-methionine + Uroporphyrinogen III <=> 2 S-Adenosyl-L-homocysteine + Precorrin 2 (R03194, EC 2.1.1.107). Catalysed by uroporphyrin-III C-methyltransferase: PSLF89_3267.
Anthraniloyl-CoA <=> 2-Methylquinolin-4-ol. Anthraniloyl-CoA + 2 Malonyl-CoA <=> 2-Methylquinolin-4-ol + 3 CO2 + 3 CoA (R12049, EC 2.3.1.-). Catalysed by acyl carrier protein: PSLF89_3067.
Indoleglycerol phosphate <=> Indole. Indoleglycerol phosphate <=> Indole + D-Glyceraldehyde 3-phosphate (R02340, EC 4.2.1.20). Catalysed by tryptophan synthase alpha chain: PSLF89_108; tryptophan synthase beta chain: PSLF89_107.
L-Methionine <=> S-Adenosyl-L-methionine. Orthophosphate + Diphosphate + S-Adenosyl-L-methionine <=> ATP + L-Methionine + H2O (R00177, EC 2.5.1.6). Catalysed by S-adenosylmethionine synthetase: PSLF89_1023.
2-[(L-Alanin-3-ylcarbamoyl)methyl]-2-hydroxybutanedioate <=> 2-[(2-Aminoethylcarbamoyl)methyl]-2-hydroxybutanedioate. 2-[(L-Alanin-3-ylcarbamoyl)methyl]-2-hydroxybutanedioate <=> 2-[(2-Aminoethylcarbamoyl)methyl]-2-hydroxybutanedioate + CO2 (R12309, EC 4.1.1.117). Catalysed by 2-[(L-alanin-3-ylcarbamoyl)methyl]-2-hydroxybutanedioate decarboxylase: PSLF89_1986.
Ammonia <=> L-Glutamine. ATP + L-Glutamate + Ammonia <=> ADP + Orthophosphate + L-Glutamine (R00253, EC 6.3.1.2). Catalysed by glutamine synthetase: glnA (PSLF89_179).
L-Glutamine <=> Carbamoyl phosphate. 2 ATP + L-Glutamine + HCO3- + H2O <=> 2 ADP + Orthophosphate + L-Glutamate + Carbamoyl phosphate (R00575, EC 6.3.5.5). Catalysed by carbamoyl-phosphate synthase large subunit: PSLF89_2913; carbamoyl-phosphate synthase small subunit: PSLF89_2912.
Kanosamine 6-phosphate <=> Kanosamine. Kanosamine 6-phosphate + H2O <=> Kanosamine + Orthophosphate (R10547, EC 3.1.3.92). Catalysed by kanosamine-6-phosphate phosphatase: PSLF89_460.
L-Arogenate <=> L-Phenylalanine. L-Arogenate <=> L-Phenylalanine + H2O + CO2 (R00691, EC 4.2.1.51). Catalysed by chorismate mutase / prephenate dehydratase: PSLF89_2642.
L-Glutamate + L-Cysteine => gamma-L-Glutamyl-L-cysteine. ATP + L-Glutamate + L-Cysteine <=> ADP + Orthophosphate + gamma-L-Glutamyl-L-cysteine (R00894, EC 6.3.2.2). Catalysed by glutamate---cysteine ligase: PSLF89_1599.
L-Histidine => Hercynine. L-Histidine + 3 S-Adenosyl-L-methionine + H+ <=> Hercynine + 3 S-Adenosyl-L-homocysteine (R01169, EC 2.1.1.44). Catalysed by L-histidine Nalpha-methyltransferase: PSLF89_1164.
trans,trans-Farnesyl diphosphate <=> di-trans,poly-cis-Undecaprenyl diphosphate. trans,trans-Farnesyl diphosphate + 8 Isopentenyl diphosphate <=> di-trans,poly-cis-Undecaprenyl diphosphate + 8 Diphosphate (R06447, EC 2.5.1.31). Catalysed by undecaprenyl diphosphate synthase: PSLF89_1242.
trans,trans-Farnesyl diphosphate <=> all-trans-Octaprenyl diphosphate. trans,trans-Farnesyl diphosphate + 5 Isopentenyl diphosphate <=> all-trans-Octaprenyl diphosphate + 5 Diphosphate (R09248, EC 2.5.1.90). Catalysed by octaprenyl-diphosphate synthase: PSLF89_918.
Acyl-carrier protein + Malonyl-CoA <=> Malonyl-[acyl-carrier protein]. Malonyl-CoA + Acyl-carrier protein <=> CoA + Malonyl-[acyl-carrier protein] (R01626, EC 2.3.1.39). Catalysed by [acyl-carrier-protein] S-malonyltransferase: PSLF89_3069.
